One subsystem of AGORA2 Campylobacter jejuni subsp doylei 269 97, a genome-scale metabolic model of Campylobacter jejuni subsp doylei 269 97, version 2.01: 3 reactions and 10 genes.

reaction | equation | compartment | EC | gene rule | PMID
2-dehydro-3-deoxy-6-phosphogalactonate aldolase | 2-Dehydro-3-deoxy-D-galactonate 6-phosphate <-> Glyceraldehyde 3-phosphate + Pyruvate | cytosol | 4.1.2.21 | JJD26997_RS07445 or WP_002779270.1 or WP_041176577.1 or WP_011990635.1 | -
UTP-Glucose-1-Phosphate Uridylyltransferase | D-Glucose 1-phosphate + proton + UTP <-> Diphosphate + UDPglucose | cytosol | 2.7.7.9 | WP_011990848.1 or JJD26997_RS08750 | -
UDPglucose 4-Epimerase | UDPglucose <-> UDP-D-galactose(2-) | cytosol | 5.1.3.2 | WP_011989873.1 or JJD26997_RS08160 or JJD26997_RS02735 or JJD26997_RS01800 | -

Subsystem: Galactose metabolism